The Consensus Genome-Scale Metabolic Model of Yeast (hongzhonglu/digital_cell_course): Transport [erm, gm]
Organism: Saccharomyces cerevisiae S288C
41 reactions and 3 genes.

1. diglyceride (1-16:0, 2-16:1) transport, ER membrane-Golgi membrane (r_3789)
   diglyceride (1-16:0, 2-16:1) [endoplasmic reticulum membrane] <-> diglyceride (1-16:0, 2-16:1) [Golgi membrane]

2. diglyceride (1-16:1, 2-16:1) transport, ER membrane-Golgi membrane (r_3790)
   diglyceride (1-16:1, 2-16:1) [endoplasmic reticulum membrane] <-> diglyceride (1-16:1, 2-16:1) [Golgi membrane]

3. diglyceride (1-18:0, 2-16:1) transport, ER membrane-Golgi membrane (r_3791)
   diglyceride (1-18:0, 2-16:1) [endoplasmic reticulum membrane] <-> diglyceride (1-18:0, 2-16:1) [Golgi membrane]

4. diglyceride (1-18:1, 2-16:1) transport, ER membrane-Golgi membrane (r_3792)
   diglyceride (1-18:1, 2-16:1) [endoplasmic reticulum membrane] <-> diglyceride (1-18:1, 2-16:1) [Golgi membrane]

5. diglyceride (1-16:0, 2-18:1) transport, ER membrane-Golgi membrane (r_3793)
   diglyceride (1-16:0, 2-18:1) [endoplasmic reticulum membrane] <-> diglyceride (1-16:0, 2-18:1) [Golgi membrane]

6. diglyceride (1-16:1, 2-18:1) transport, ER membrane-Golgi membrane (r_3794)
   diglyceride (1-16:1, 2-18:1) [endoplasmic reticulum membrane] <-> diglyceride (1-16:1, 2-18:1) [Golgi membrane]

7. diglyceride (1-18:0, 2-18:1) transport, ER membrane-Golgi membrane (r_3795)
   diglyceride (1-18:0, 2-18:1) [endoplasmic reticulum membrane] <-> diglyceride (1-18:0, 2-18:1) [Golgi membrane]

8. diglyceride (1-18:1, 2-18:1) transport, ER membrane-Golgi membrane (r_3796)
   diglyceride (1-18:1, 2-18:1) [endoplasmic reticulum membrane] <-> diglyceride (1-18:1, 2-18:1) [Golgi membrane]

9. phosphatidate (1-16:0, 2-16:1) transport, ER membrane-Golgi membrane (r_3797)
   phosphatidate (1-16:0, 2-16:1) [endoplasmic reticulum membrane] <-> phosphatidate (1-16:0, 2-16:1) [Golgi membrane]

10. phosphatidate (1-16:1, 2-16:1) transport, ER membrane-Golgi membrane (r_3798)
   phosphatidate (1-16:1, 2-16:1) [endoplasmic reticulum membrane] <-> phosphatidate (1-16:1, 2-16:1) [Golgi membrane]

11. phosphatidate (1-18:0, 2-16:1) transport, ER membrane-Golgi membrane (r_3799)
   phosphatidate (1-18:0, 2-16:1) [endoplasmic reticulum membrane] <-> phosphatidate (1-18:0, 2-16:1) [Golgi membrane]

12. phosphatidate (1-18:1, 2-16:1) transport, ER membrane-Golgi membrane (r_3800)
   phosphatidate (1-18:1, 2-16:1) [endoplasmic reticulum membrane] <-> phosphatidate (1-18:1, 2-16:1) [Golgi membrane]

13. phosphatidate (1-16:0, 2-18:1) transport, ER membrane-Golgi membrane (r_3801)
   phosphatidate (1-16:0, 2-18:1) [endoplasmic reticulum membrane] <-> phosphatidate (1-16:0, 2-18:1) [Golgi membrane]

14. phosphatidate (1-16:1, 2-18:1) transport, ER membrane-Golgi membrane (r_3802)
   phosphatidate (1-16:1, 2-18:1) [endoplasmic reticulum membrane] <-> phosphatidate (1-16:1, 2-18:1) [Golgi membrane]

15. phosphatidate (1-18:0, 2-18:1) transport, ER membrane-Golgi membrane (r_3803)
   phosphatidate (1-18:0, 2-18:1) [endoplasmic reticulum membrane] <-> phosphatidate (1-18:0, 2-18:1) [Golgi membrane]

16. phosphatidate (1-18:1, 2-18:1) transport, ER membrane-Golgi membrane (r_3804)
   phosphatidate (1-18:1, 2-18:1) [endoplasmic reticulum membrane] <-> phosphatidate (1-18:1, 2-18:1) [Golgi membrane]

17. 1-phosphatidyl-1D-myo-inositol (1-16:0, 2-16:1) transport, ER membrane-Golgi membrane (r_3805)
   1-phosphatidyl-1D-myo-inositol (1-16:0, 2-16:1) [endoplasmic reticulum membrane] <-> 1-phosphatidyl-1D-myo-inositol (1-16:0, 2-16:1) [Golgi membrane]

18. 1-phosphatidyl-1D-myo-inositol (1-16:1, 2-16:1) transport, ER membrane-Golgi membrane (r_3806)
   1-phosphatidyl-1D-myo-inositol (1-16:1, 2-16:1) [endoplasmic reticulum membrane] <-> 1-phosphatidyl-1D-myo-inositol (1-16:1, 2-16:1) [Golgi membrane]

19. 1-phosphatidyl-1D-myo-inositol (1-18:0, 2-16:1) transport, ER membrane-Golgi membrane (r_3807)
   1-phosphatidyl-1D-myo-inositol (1-18:0, 2-16:1) [endoplasmic reticulum membrane] <-> 1-phosphatidyl-1D-myo-inositol (1-18:0, 2-16:1) [Golgi membrane]

20. 1-phosphatidyl-1D-myo-inositol (1-18:1, 2-16:1) transport, ER membrane-Golgi membrane (r_3808)
   1-phosphatidyl-1D-myo-inositol (1-18:1, 2-16:1) [endoplasmic reticulum membrane] <-> 1-phosphatidyl-1D-myo-inositol (1-18:1, 2-16:1) [Golgi membrane]

21. 1-phosphatidyl-1D-myo-inositol (1-16:0, 2-18:1) transport, ER membrane-Golgi membrane (r_3809)
   1-phosphatidyl-1D-myo-inositol (1-16:0, 2-18:1) [endoplasmic reticulum membrane] <-> 1-phosphatidyl-1D-myo-inositol (1-16:0, 2-18:1) [Golgi membrane]

22. 1-phosphatidyl-1D-myo-inositol (1-16:1, 2-18:1) transport, ER membrane-Golgi membrane (r_3810)
   1-phosphatidyl-1D-myo-inositol (1-16:1, 2-18:1) [endoplasmic reticulum membrane] <-> 1-phosphatidyl-1D-myo-inositol (1-16:1, 2-18:1) [Golgi membrane]

23. 1-phosphatidyl-1D-myo-inositol (1-18:0, 2-18:1) transport, ER membrane-Golgi membrane (r_3811)
   1-phosphatidyl-1D-myo-inositol (1-18:0, 2-18:1) [endoplasmic reticulum membrane] <-> 1-phosphatidyl-1D-myo-inositol (1-18:0, 2-18:1) [Golgi membrane]

24. 1-phosphatidyl-1D-myo-inositol (1-18:1, 2-18:1) transport, ER membrane-Golgi membrane (r_3812)
   1-phosphatidyl-1D-myo-inositol (1-18:1, 2-18:1) [endoplasmic reticulum membrane] <-> 1-phosphatidyl-1D-myo-inositol (1-18:1, 2-18:1) [Golgi membrane]

25. phosphatidyl-L-serine (1-16:0, 2-16:1) transport, ER membrane-Golgi membrane (r_3813)
   phosphatidyl-L-serine (1-16:0, 2-16:1) [endoplasmic reticulum membrane] <-> phosphatidyl-L-serine (1-16:0, 2-16:1) [Golgi membrane]
   Genes: NEO1 or DNF3

26. phosphatidyl-L-serine (1-16:1, 2-16:1) transport, ER membrane-Golgi membrane (r_3814)
   phosphatidyl-L-serine (1-16:1, 2-16:1) [endoplasmic reticulum membrane] <-> phosphatidyl-L-serine (1-16:1, 2-16:1) [Golgi membrane]
   Genes: NEO1 or DNF3

27. phosphatidyl-L-serine (1-18:0, 2-16:1) transport, ER membrane-Golgi membrane (r_3815)
   phosphatidyl-L-serine (1-18:0, 2-16:1) [endoplasmic reticulum membrane] <-> phosphatidyl-L-serine (1-18:0, 2-16:1) [Golgi membrane]
   Genes: NEO1 or DNF3

28. phosphatidyl-L-serine (1-18:1, 2-16:1) transport, ER membrane-Golgi membrane (r_3816)
   phosphatidyl-L-serine (1-18:1, 2-16:1) [endoplasmic reticulum membrane] <-> phosphatidyl-L-serine (1-18:1, 2-16:1) [Golgi membrane]
   Genes: NEO1 or DNF3

29. phosphatidyl-L-serine (1-16:0, 2-18:1) transport, ER membrane-Golgi membrane (r_3817)
   phosphatidyl-L-serine (1-16:0, 2-18:1) [endoplasmic reticulum membrane] <-> phosphatidyl-L-serine (1-16:0, 2-18:1) [Golgi membrane]
   Genes: NEO1 or DNF3

30. phosphatidyl-L-serine (1-16:1, 2-18:1) transport, ER membrane-Golgi membrane (r_3818)
   phosphatidyl-L-serine (1-16:1, 2-18:1) [endoplasmic reticulum membrane] <-> phosphatidyl-L-serine (1-16:1, 2-18:1) [Golgi membrane]
   Genes: NEO1 or DNF3

31. phosphatidyl-L-serine (1-18:0, 2-18:1) transport, ER membrane-Golgi membrane (r_3819)
   phosphatidyl-L-serine (1-18:0, 2-18:1) [endoplasmic reticulum membrane] <-> phosphatidyl-L-serine (1-18:0, 2-18:1) [Golgi membrane]
   Genes: NEO1 or DNF3

32. phosphatidyl-L-serine (1-18:1, 2-18:1) transport, ER membrane-Golgi membrane (r_3820)
   phosphatidyl-L-serine (1-18:1, 2-18:1) [endoplasmic reticulum membrane] <-> phosphatidyl-L-serine (1-18:1, 2-18:1) [Golgi membrane]
   Genes: NEO1 or DNF3

33. phosphatidylethanolamine (1-16:0, 2-16:1) transport, Golgi membrane-ER membrane (r_3821)
   phosphatidylethanolamine (1-16:0, 2-16:1) [Golgi membrane] <-> phosphatidylethanolamine (1-16:0, 2-16:1) [endoplasmic reticulum membrane]
   Genes: DRS2

34. phosphatidylethanolamine (1-16:1, 2-16:1) transport, Golgi membrane-ER membrane (r_3822)
   phosphatidylethanolamine (1-16:1, 2-16:1) [Golgi membrane] <-> phosphatidylethanolamine (1-16:1, 2-16:1) [endoplasmic reticulum membrane]
   Genes: DRS2

35. phosphatidylethanolamine (1-18:0, 2-16:1) transport, Golgi membrane-ER membrane (r_3823)
   phosphatidylethanolamine (1-18:0, 2-16:1) [Golgi membrane] <-> phosphatidylethanolamine (1-18:0, 2-16:1) [endoplasmic reticulum membrane]
   Genes: DRS2

36. phosphatidylethanolamine (1-18:1, 2-16:1) transport, Golgi membrane-ER membrane (r_3824)
   phosphatidylethanolamine (1-18:1, 2-16:1) [Golgi membrane] <-> phosphatidylethanolamine (1-18:1, 2-16:1) [endoplasmic reticulum membrane]
   Genes: DRS2

37. phosphatidylethanolamine (1-16:0, 2-18:1) transport, Golgi membrane-ER membrane (r_3825)
   phosphatidylethanolamine (1-16:0, 2-18:1) [Golgi membrane] <-> phosphatidylethanolamine (1-16:0, 2-18:1) [endoplasmic reticulum membrane]
   Genes: DRS2

38. phosphatidylethanolamine (1-16:1, 2-18:1) transport, Golgi membrane-ER membrane (r_3826)
   phosphatidylethanolamine (1-16:1, 2-18:1) [Golgi membrane] <-> phosphatidylethanolamine (1-16:1, 2-18:1) [endoplasmic reticulum membrane]
   Genes: DRS2

39. phosphatidylethanolamine (1-18:0, 2-18:1) transport, Golgi membrane-ER membrane (r_3827)
   phosphatidylethanolamine (1-18:0, 2-18:1) [Golgi membrane] <-> phosphatidylethanolamine (1-18:0, 2-18:1) [endoplasmic reticulum membrane]
   Genes: DRS2

40. phosphatidylethanolamine (1-18:1, 2-18:1) transport, Golgi membrane-ER membrane (r_3828)
   phosphatidylethanolamine (1-18:1, 2-18:1) [Golgi membrane] <-> phosphatidylethanolamine (1-18:1, 2-18:1) [endoplasmic reticulum membrane]
   Genes: DRS2

41. Probable phospholipid-transporting ATPase DNF3 (EC 3.6.3.1) (Aminophospholipid translocase) (APT) (Phospholipid translocase) (PLT) (r_4308)
   H2O [endoplasmic reticulum membrane] + ATP [endoplasmic reticulum membrane] + phospholipid [endoplasmic reticulum membrane] -> H+ [endoplasmic reticulum membrane] + phosphate [endoplasmic reticulum membrane] + phospholipid [Golgi membrane] + ADP [endoplasmic reticulum membrane]
   Genes: DNF3
   Note: added after new annotation (PR #142)

Genes: NEO1, DNF3, DRS2